Methane metabolism in Escherichia coli KTE33
Subsystem of AGORA2 Escherichia coli KTE33, a genome-scale metabolic model of Escherichia coli KTE33, version 2.01. It holds 5 reactions and 5 genes.

1. 6-phospho-3-hexuloisomerase (6P3HXI), EC 5.3.1.27
   D-arabino-6-Phospho-hex-3-ulose <=> D-Fructose 6-phosphate  (cytosol)
   Genes: WP_001149551.1 or WEW_RS00250

2. alpha,beta-Dihydroxyethyl-TPP:formaldehyde glycolaldehydetransferase (FALDGAT)
   alpha,beta-Dihydroxyethyl-ThDP + formaldehyde <=> glycerone + proton + Thiamine diphosphate  (cytosol)
   Genes: WP_016159196.1

3. D-Xylulose-5-phosphate:formaldehyde glycolaldehydetransferase (X5PGAT)
   formaldehyde + D-xylulose 5-phosphate(2-) <=> glycerone + Glyceraldehyde 3-phosphate  (cytosol)
   Genes: WP_016159196.1

4. formaldehyde dehydrogenase (FALDH2), EC 1.1.1, 1.1.1.284
   hydroxymethylglutathione + Nicotinamide adenine dinucleotide <=> S-formylglutathionate(1-) + proton + Nicotinamide adenine dinucleotide - reduced  (cytosol)
   Genes: WP_000842099.1 or WEW_RS08870

5. S-(hydroxymethyl)glutathione:NADP+ oxidoreductase (SHMGTyOX), EC 1.1.1.284
   S-(hydroxymethyl)glutathione(1-) + Nicotinamide adenine dinucleotide phosphate <=> S-formylglutathionate(1-) + proton + Nicotinamide adenine dinucleotide phosphate - reduced  (cytosol)
   Genes: WEW_RS08870 or WP_000842099.1